Vitamin B6 metabolism in Enterococcus faecium TX1330
Subsystem of AGORA2 Enterococcus faecium TX1330, a genome-scale metabolic model of Enterococcus faecium TX1330, version 2.01. It holds 3 reactions and 5 genes.

1. Erythrose 4-phosphate dehydrogenase, EC 1.2.1.72
   D-Erythrose 4-phosphate + Water + Nicotinamide adenine dinucleotide <-> 4-Phospho-D-erythronate + 2 proton + Nicotinamide adenine dinucleotide - reduced  (cytosol)
   Genes: 525279.3.755.peg or 525279.3.83.peg
   MetaNetX MNXR1822

2. Erythronate 4-phosphate (4per) dehydrogenase, EC 1.1.1.290
   4-Phospho-D-erythronate + Nicotinamide adenine dinucleotide <-> proton + Nicotinamide adenine dinucleotide - reduced + 2-Oxo-3-hydroxy-4-phosphobutanoate  (cytosol)
   Genes: 525279.3.2062_4.peg or 525279.3.2422_4.peg
   MetaNetX MNXR4160

3. Pyridoxal Kinase, EC 2.7.1.35
   ATP + Pyridoxal -> ADP + proton + Pyridoxal 5-phosphate  (cytosol)
   Genes: 525279.3.194_12.peg
   Rhea 10227; KEGG R00174; MetaNetX MNXR103361

Genes: 525279.3.755.peg, 525279.3.83.peg, 525279.3.2062_4.peg, 525279.3.2422_4.peg, 525279.3.194_12.peg